245018.3 (emmamglass/ProbioticsAndWomensHealth): Amino sugar and nucleotide sugar metabolism
Organism: Anaerostipes hadrus
15 reactions and 18 genes.
The model file names no subsystems; reactions are grouped by the subsystem or pathway that their identifiers have in BiGG, VMH, KEGG or MetaCyc, so a group may be only a fragment of its pathway.
Identifiers like pnu:Pnuc_0433 are KEGG genes, often of other species, which seem to stand in for this genome's matching genes.

1. Udp-4-Deoxy-4-Formamido-L-Arabinose:Undecaprenyl-Phosphate 4-Deoxy-4-Formamido-L-Arabinosyltransferase, EC 2.4.2.-, 2.7.8.30
   Undecaprenylphosphate + UDP-L-Ara4FN + H+ ⇌ Undecaprenyl phosphate alpha-L-Ara4FN + UDP  (cytosol)
   Genes: pnu:Pnuc_0433

2. Protein-N(pai)-phosphohistidine:sugar N(pai)-phosphotransferase, EC 2.7.1.69
   N-Acetylmuramate + Protein N-pros-phosphohistidine ⇌ 2-acetamido-3-O-[(1R)-1-carboxylatoethyl]-2-deoxy-6-O-phosphonato-beta-D-glucopyranose + Protein histidine  (cytosol)
   Genes: phx:KGNDJEFE_00644 or bprl:CL2_19770

3. Protein-N(pai)-phosphohistidine:sugar N(pai)-phosphotransferase, EC 2.7.1.69
   N-Acetyl-beta-D-glucosamine + Protein N-pros-phosphohistidine ⇌ N-Acetyl-D-glucosamine 6-phosphate + Protein histidine  (cytosol)
   Genes: bprl:CL2_17000

4. N-Acetyl-D-glucosamine 6-phosphate 2-epimerase, EC 5.1.3.9
   N-Acetyl-D-glucosamine 6-phosphate ⇌ N-Acetylmannosamine 6-phosphate  (cytosol)
   Genes: bprl:CL2_30700 or bprl:CL2_17020

5. N-Acetyl-D-glucosamine-6-phosphate amidohydrolase, EC 3.5.1.25
   H2O + N-Acetyl-D-glucosamine 6-phosphate ⇌ Acetate + D-Glucosamine phosphate  (cytosol)
   Genes: bprl:CL2_17060 or mas:Mahau_0220

6. Phosphoglucosamine Mutase, EC 5.4.2.10
   D-Glucosamine phosphate ⇌ D-Glucosamine1-phosphate  (cytosol)
   Genes: bprl:CL2_24590

7. Glucosamine-1-Phosphate N-Acetyltransferase, EC 2.3.1.157
   Acetyl-CoA + D-Glucosamine1-phosphate → CoA + H+ + N-Acetyl-D-glucosamine1-phosphate  (cytosol)
   Genes: deh:cbdbA499

8. Udp-N-Acetylglucosamine Diphosphorylase, EC 2.7.7.23
   N-Acetyl-D-glucosamine1-phosphate + UTP ⇌ PPi + UDP-N-acetylglucosamine  (cytosol)
   Genes: deh:cbdbA499

9. Udp-N-Acetylglucosamine Hydro-Lyase (Inverting; Udp-2-Acetamido-2,6-Dideoxy-Beta-L-Arabino-Hexos-4-Ulose-Forming), EC 4.2.1.115
   UDP-N-acetylglucosamine → UDP-2-acetamido-2,6-dideoxy-beta-L-arabino-4-hexulose + H2O  (cytosol)
   Genes: gse:GT50_07500

10. Phosphoenolpyruvate:Udp-N-Acetyl-D-Glucosamine 1-Carboxyvinyl-Transferase, EC 2.5.1.7
   UDP-N-acetylglucosamine + Phosphoenolpyruvate → UDP-N-acetylglucosamine enolpyruvate + Phosphate  (cytosol)
   Genes: bprl:CL2_01970

11. UDP-N-acetylmuramate:NADP+ oxidoreductase, EC 1.1.1.158, 1.3.1.98
   UDP-MurNAc + NADP ⇌ UDP-N-acetylglucosamine enolpyruvate + NADPH + H+  (cytosol)
   Genes: bprl:CL2_20900

12. UDP-N-acetylmuramate:NADP+ oxidoreductase, EC 1.1.1.158, 1.3.1.98
   UDP-MurNAc + NAD ⇌ NADH + H+ + UDP-N-acetylglucosamine enolpyruvate  (cytosol)
   Genes: bprl:CL2_20900

13. D-Glucosamine-6-Phosphate Aminohydrolase (Ketol Isomerizing), EC 3.5.99.6
   H2O + D-Glucosamine phosphate ⇌ NH3 + 6-O-phosphonato-beta-D-fructofuranose  (cytosol)
   Genes: bprl:CL2_30720

14. chitobiose N-acetylglucosaminohydrolase, EC 3.2.1.52
   Chitobiose + H2O ⇌ 2 N-Acetyl-beta-D-glucosamine  (cytosol)
   Genes: ark:D6B99_12610 or arf:AR1Y2_0743 or abra:BN85314460

15. rxn07474, EC 2.6.1.87, 2.6.1.92
   UDP-L-Ara4O + L-Glutamate ⇌ UDP-L-Ara4N + 2-Oxoglutarate  (cytosol)
   Genes: naf:GQ61_04745

Genes: pnu:Pnuc_0433, phx:KGNDJEFE_00644, bprl:CL2_19770, gse:GT50_07500, bprl:CL2_30700, bprl:CL2_17020, bprl:CL2_17000, bprl:CL2_20900, bprl:CL2_17060, mas:Mahau_0220, ark:D6B99_12610, arf:AR1Y2_0743, abra:BN85314460, bprl:CL2_24590, naf:GQ61_04745, bprl:CL2_30720, bprl:CL2_01970, deh:cbdbA499